CC (cumbof/muODE): 2,5-xylenol and 3,5-xylenol degradation
Organism: an organism or community that the file does not name
11 reactions and 7 genes.

reaction | equation | compartment | EC | gene rule | PMID
rxn00958_c0: 4-Hydroxybenzaldehyde:NADP+ oxidoreductase | H2O + NADP + p-Hydroxybenzaldehyde ⇌ 2 H+ + NADPH + 4-Hydroxybenzoate | cytosol | 1.2.1.96 | CP102277_1_1872 or CP102277_1_2266 | -
rxn01033_c0: benzaldehyde:NADP+ oxidoreductase | H2O + NADP + Benzaldehyde ⇌ 2 H+ + NADPH + Benzoate | cytosol | 1.2.1.7 | CP102277_1_1872 | -
rxn01902_c0: Phenylethylalcohol:NAD+ oxidoreductase | NAD + 2-phenylethanol ⇌ H+ + NADH + alpha-Tolualdehyde | cytosol | 1.1.1.1 | CP102277_1_1057 or CP102277_1_1377 or CP102277_1_2149 | -
rxn02749_c0: (R)-2-Methylmalate hydro-lyase | D-Citramalate ⇌ H2O + Citraconate | cytosol | 4.2.1.35 | CP102277_1_2986 or CP102277_1_2988 | -
rxn02996_c0: 4-Hydroxyphenylethanol:NAD+ oxidoreductase | NAD + Tyrosol ⇌ H+ + NADH + 4-Hydroxyphenylacetaldehyde | cytosol | 1.1.1.1 | CP102277_1_1057 or CP102277_1_1377 or CP102277_1_2149 | -
rxn03601_c0: p-Methylbenzaldehyde:NADP+ oxidoreductase | H2O + NADP + p-Tolualdehyde ⇌ 2 H+ + NADPH + Toluate | cytosol | 1.2.1.7 | CP102277_1_1872 | -
rxn12782_c0: Benzaldehyde dehydrogenase | H2O + NAD + p-Tolualdehyde ⇌ 2 H+ + NADH + Toluate | cytosol | 1.2.1.7 | CP102277_1_1872 | -
rxn03934_c0: rxn03934 | H2O + NADP + o-Tolualdehyde ⇌ 2 H+ + NADPH + o-Toluate | cytosol | 1.2.1.7 | CP102277_1_1872 | -
rxn03935_c0: rxn03935 | H2O + NADP + m-Tolualdehyde ⇌ 2 H+ + NADPH + m-toluate | cytosol | 1.2.1.7 | CP102277_1_1872 | -
rxn12781_c0: Benzaldehyde dehydrogenase | H2O + NAD + m-Tolualdehyde ⇌ 2 H+ + NADH + m-toluate | cytosol | 1.2.1.7 | CP102277_1_1872 | -
rxn07481_c0: 3-hydroxybenzaldehyde:NADP+ oxidoreductase | H2O + NADP + 3-Hydroxybenzaldehyde ⇌ 2 H+ + NADPH + 3-Hydroxybenzoate | cytosol | 1.2.1.7 | CP102277_1_1872 | -